One subsystem of P2_C4 (Mvgnu/glyclact), a genome-scale metabolic model of an organism or community that the file does not name: 8 reactions and 9 genes.
The model file names no subsystems; reactions are grouped by the subsystem or pathway that their identifiers have in BiGG, VMH, KEGG or MetaCyc, so a group may be only a fragment of its pathway.

1. Isocitrate lyase, EC 4.1.3.1
   Isocitrate → Glyoxylate + Succinate  (cytosol)
   Genes: FAMNLECB_04323

2. Malate synthase, EC 2.3.3.9
   Acetyl-CoA + Glyoxylate + H2O → CoA + H+ + L-Malate  (cytosol)
   Genes: FAMNLECB_04324

3. Malic enzyme (NAD), EC 1.1.1.38, 1.1.1.39
   L-Malate + NAD+ → CO2 + NADH + Pyruvate  (cytosol)
   Genes: FAMNLECB_01459

4. Malic enzyme (NADP), EC 1.1.1.40
   L-Malate + NADP+ → CO2 + NADPH + Pyruvate  (cytosol)
   Genes: FAMNLECB_03703

5. Inorganic diphosphatase, EC 3.6.1.1
   H2O + Diphosphate → H+ + 2 Phosphate  (cytosol)
   Genes: FAMNLECB_01599 or FAMNLECB_02341 or FAMNLECB_03670

6. Inorganic triphosphatase, EC 3.6.1.25
   H2O + Inorganic triphosphate → H+ + Phosphate + Diphosphate  (cytosol)
   Genes: FAMNLECB_02341 or FAMNLECB_03670

7. Phosphoenolpyruvate carboxylase, EC 4.1.1.31
   CO2 + H2O + Phosphoenolpyruvate → H+ + Oxaloacetate + Phosphate  (cytosol)
   Genes: FAMNLECB_04416

8. Phosphoenolpyruvate carboxykinase, EC 4.1.1.49
   ATP + Oxaloacetate → ADP + CO2 + Phosphoenolpyruvate  (cytosol)
   Genes: FAMNLECB_03416

Genes: FAMNLECB_04323, FAMNLECB_04324, FAMNLECB_01459, FAMNLECB_03703, FAMNLECB_01599, FAMNLECB_02341, FAMNLECB_03670, FAMNLECB_04416, FAMNLECB_03416

Subsystem: Anaplerotic Reactions